AGORA 1.03 Bacillus infantis NRRL B-14911: Purine synthesis
Organism: Bacillus infantis NRRL B-14911
11 reactions and 13 genes.

- N6-(1,2-Dicarboxyethyl)-AMP ⇌ AMP + Fumarate in the cytosol. adenylsuccinate lyase (EC 4.3.2.2), encoded by g.210869.CDS.842 or g.210869.CDS.842.
- (S)-2-[5-Amino-1-(5-phospho-D-ribosyl)imidazole-4-carboxamido]succinate ⇌ 5-Amino-1-(5-Phospho-D-ribosyl)imidazole-4-carboxamide + Fumarate in the cytosol. adenylosuccinate lyase (EC 4.3.2.2), encoded by g.210869.CDS.842 or g.210869.CDS.842.
- 10-Formyltetrahydrofolate + 5-Amino-1-(5-Phospho-D-ribosyl)imidazole-4-carboxamide ⇌ 5-Formamido-1-(5-phospho-D-ribosyl)imidazole-4-carboxamide + 5,6,7,8-Tetrahydrofolate in the cytosol. Phosphoribosylaminoimidazolecarboxamide Formyltransferase (EC 2.1.2.3), encoded by g.210869.CDS.42 and g.210869.CDS.42.
- H2O + IMP ⇌ 5-Formamido-1-(5-phospho-D-ribosyl)imidazole-4-carboxamide in the cytosol. IMP Cyclohydrolase (EC 2.1.2.3, 3.5.4.10), encoded by g.210869.CDS.42 and g.210869.CDS.42.
- L-glutamine + H2O + 5-Phospho-alpha-D-ribose 1-diphosphate → L-glutamate(1-) + Diphosphate + 5-Phospho-beta-D-ribosylamine in the cytosol. Glutamine Phosphoribosyldiphosphate Amidotransferase (EC 2.4.2.14), encoded by g.210869.CDS.503 or g.210869.CDS.3667.
- ATP + Glycine + 5-Phospho-beta-D-ribosylamine → ADP + N1-(5-Phospho-D-ribosyl)glycinamide + H+ + phosphate in the cytosol. phosphoribosylglycinamide synthetase, encoded by g.210869.CDS.310.
- 10-Formyltetrahydrofolate + N1-(5-Phospho-D-ribosyl)glycinamide → N2-Formyl-N1-(5-phospho-D-ribosyl)glycinamide + H+ + 5,6,7,8-Tetrahydrofolate in the cytosol. phosphoribosylglycinamide formyltransferase, irreversible, encoded by g.210869.CDS.546 or g.210869.CDS.546.
- ATP + N2-Formyl-N1-(5-phospho-D-ribosyl)glycinamide + L-glutamine + H2O → ADP + 2-(Formamido)-N1-(5-phospho-D-ribosyl)acetamidine + L-glutamate(1-) + H+ + phosphate in the cytosol. Phosphoribosylformylglycinamidine Synthase (EC 6.3.5.3), encoded by g.210869.CDS.369 and g.210869.CDS.485 and g.210869.CDS.557.
- ATP + 2-(Formamido)-N1-(5-phospho-D-ribosyl)acetamidine → ADP + 5-amino-1-(5-phospho-D-ribosyl)imidazole + 2 H+ + phosphate in the cytosol. phosphoribosylaminoimidazole synthase (EC 6.3.3.1), encoded by g.210869.CDS.643 or g.210869.CDS.643.
- 5-amino-1-(5-phospho-D-ribosyl)imidazole + ATP + Bicarbonate → 5-amino-1-(5-phospho-D-ribosyl)imidazole-4-carboxylate + ADP + H+ + phosphate in the cytosol. Phosphoribosylaminoimidazole carboxylase, encoded by g.210869.CDS.882 and g.210869.CDS.79.
- 5-amino-1-(5-phospho-D-ribosyl)imidazole-4-carboxylate + L-aspartate(1-) + ATP → (S)-2-[5-Amino-1-(5-phospho-D-ribosyl)imidazole-4-carboxamido]succinate + ADP + H+ + phosphate in the cytosol. phosphoribosylaminoimidazolesuccinocarboxamide synthase (EC 6.3.2.6), encoded by g.210869.CDS.769 or g.210869.CDS.643.

Genes: g.210869.CDS.842, g.210869.CDS.42, g.210869.CDS.882, g.210869.CDS.79, g.210869.CDS.546, g.210869.CDS.503, g.210869.CDS.3667, g.210869.CDS.310, g.210869.CDS.643, g.210869.CDS.769, g.210869.CDS.369, g.210869.CDS.485, g.210869.CDS.557